Glycerophospholipid metabolism in Grimontia hollisae CIP 101886 (part 2 of 2)
Subsystem of AGORA 1.03 Grimontia hollisae CIP 101886, a genome-scale metabolic model of Grimontia hollisae CIP 101886. It holds 183 reactions and 26 genes.

94. anteisoheptadecanoyl-phosphatidylserine decarboxylase
   proton + Phosphatidylserine (14-methyl-hexadecanoyl, anteiso-C17) → carbon dioxide + Phosphatidylethanolamine (14-methyl-hexadecanoyl, anteiso-C17)  (cytosol)
   Genes: g.2925.peg.3185

95. isotetradecanoyl-glycerol-3-phosphate O-acyltransferase
   Glycerol 3-phosphate + proton + fa1coa,Iso-C14:0 CoA Isotetradecanoyl-CoA → 1-isotetradecanoyl-sn-glycerol 3-phosphate (12-methyl-tridecanoyl, iso-C14) + Coenzyme A  (cytosol)
   Genes: g.2925.peg.3585 or (g.2925.peg.1717 and g.2925.peg.2415)

96. isotetradecanoyl-1-acylglycerol-3-phosphate O-acyltransferase
   1-isotetradecanoyl-sn-glycerol 3-phosphate (12-methyl-tridecanoyl, iso-C14) + fa1coa,Iso-C14:0 CoA Isotetradecanoyl-CoA → Coenzyme A + proton + 1,2-diisotetradecanoyl-sn-glycerol 3-phosphate (12-methyl-tridecanoyl, iso-C14)  (cytosol)
   Genes: g.2925.peg.2090 or g.2925.peg.1355

97. isotetradecanoyl-phosphatidate cytidylyltransferase
   CTP + proton + 1,2-diisotetradecanoyl-sn-glycerol 3-phosphate (12-methyl-tridecanoyl, iso-C14) → CDP-1,2-diisotetradecanoylglycerol (12-methyl-tridecanoyl, iso-C14) + Diphosphate  (cytosol)
   Genes: g.2925.peg.2257

98. isotetradecanoyl-CDPdiacylglycerolsn-glycerol-3-phosphate 3-phosphatidyltransferase
   CDP-1,2-diisotetradecanoylglycerol (12-methyl-tridecanoyl, iso-C14) + Glycerol 3-phosphate → CMP + proton + Phosphatidylglycerophosphate (12-methyltridecanoyl, iso-C14)  (cytosol)
   Genes: g.2925.peg.413

99. isotetradecanoyl-Phosphatidylglycerophosphate phosphohydrolase
   Water + Phosphatidylglycerophosphate (12-methyltridecanoyl, iso-C14) → Phosphatidylglycerol (12-methyltridecanoyl, iso-C14) + hydrogenphosphate  (cytosol)
   Genes: g.2925.peg.299

100. isotetradecanoyl-CDPdiacylglycerol-serine O-phosphatidyltransferase
   CDP-1,2-diisotetradecanoylglycerol (12-methyl-tridecanoyl, iso-C14) + L-serine → CMP + proton + Phosphatidylserine (12-methyl-tridecanoyl, iso-C14)  (cytosol)
   Genes: g.2925.peg.2398

101. isotetradecanoyl-phosphatidylserine decarboxylase
   proton + Phosphatidylserine (12-methyl-tridecanoyl, iso-C14) → carbon dioxide + Phosphatidylethanolamine (12-methyl-tridecanoyl, iso-C14)  (cytosol)
   Genes: g.2925.peg.3185

102. isopentadecanoyl-glycerol-3-phosphate O-acyltransferase
   Glycerol 3-phosphate + proton + fa3coa,Iso-C15:0 CoA Isopentadecanoyl-CoA → 1-isopentadecanoyl-sn-glycerol 3-phosphate (13-methyl-tetradecanoyl, iso-C15) + Coenzyme A  (cytosol)
   Genes: g.2925.peg.3585 or (g.2925.peg.2415 and g.2925.peg.1717)

103. isopentadecanoyl-1-acylglycerol-3-phosphate O-acyltransferase
   1-isopentadecanoyl-sn-glycerol 3-phosphate (13-methyl-tetradecanoyl, iso-C15) + fa3coa,Iso-C15:0 CoA Isopentadecanoyl-CoA → Coenzyme A + proton + 1,2-diisopentadecanoyl-sn-glycerol 3-phosphate (13-methyl-tetradecanoyl, iso-C15)  (cytosol)
   Genes: g.2925.peg.1355 or g.2925.peg.2090

104. isopentadecanoyl-phosphatidate cytidylyltransferase
   CTP + proton + 1,2-diisopentadecanoyl-sn-glycerol 3-phosphate (13-methyl-tetradecanoyl, iso-C15) → CDP-1,2-diisopentadecanoylglycerol (13-methyl-tetradecanoyl, iso-C15) + Diphosphate  (cytosol)
   Genes: g.2925.peg.2257

105. isopentadecanoyl-CDPdiacylglycerolsn-glycerol-3-phosphate 3-phosphatidyltransferase
   CDP-1,2-diisopentadecanoylglycerol (13-methyl-tetradecanoyl, iso-C15) + Glycerol 3-phosphate → CMP + proton + Phosphatidylglycerophosphate (13-methyltetradecanoyl, iso-C15)  (cytosol)
   Genes: g.2925.peg.413

106. isopentadecanoyl-Phosphatidylglycerophosphate phosphohydrolase
   Water + Phosphatidylglycerophosphate (13-methyltetradecanoyl, iso-C15) → Phosphatidylglycerol (13-methyltetradecanoyl, iso-C15) + hydrogenphosphate  (cytosol)
   Genes: g.2925.peg.299

107. isopentadecanoyl-CDPdiacylglycerol-serine O-phosphatidyltransferase
   CDP-1,2-diisopentadecanoylglycerol (13-methyl-tetradecanoyl, iso-C15) + L-serine → CMP + proton + Phosphatidylserine (13-methyl-tetradecanoyl, iso-C15)  (cytosol)
   Genes: g.2925.peg.2398

108. isopentadecanoyl-phosphatidylserine decarboxylase
   proton + Phosphatidylserine (13-methyl-tetradecanoyl, iso-C15) → carbon dioxide + Phosphatidylethanolamine (13-methyl-tetradecanoyl, iso-C15)  (cytosol)
   Genes: g.2925.peg.3185

109. isohexadecanoyl-glycerol-3-phosphate O-acyltransferase
   Glycerol 3-phosphate + proton + fa6coa,Iso-C16:0 CoA Isohexadecanoyl-CoA → 1-isohexadecanoyl-sn-glycerol 3-phosphate (14-methyl-pentadecanoyl, iso-C16) + Coenzyme A  (cytosol)
   Genes: g.2925.peg.3585 or (g.2925.peg.2415 and g.2925.peg.1717)

110. isohexadecanoyl-1-acylglycerol-3-phosphate O-acyltransferase
   1-isohexadecanoyl-sn-glycerol 3-phosphate (14-methyl-pentadecanoyl, iso-C16) + fa6coa,Iso-C16:0 CoA Isohexadecanoyl-CoA → Coenzyme A + proton + 1,2-diisohexadecanoyl-sn-glycerol 3-phosphate (14-methyl-pentadecanoyl, iso-C16)  (cytosol)
   Genes: g.2925.peg.1355 or g.2925.peg.2090

111. isohexadecanoyl-phosphatidate cytidylyltransferase
   CTP + proton + 1,2-diisohexadecanoyl-sn-glycerol 3-phosphate (14-methyl-pentadecanoyl, iso-C16) → CDP-1,2-diisohexadecanoylglycerol (14-methyl-pentadecanoyl, iso-C16) + Diphosphate  (cytosol)
   Genes: g.2925.peg.2257

112. isohexadecanoyl-CDPdiacylglycerolsn-glycerol-3-phosphate 3-phosphatidyltransferase
   CDP-1,2-diisohexadecanoylglycerol (14-methyl-pentadecanoyl, iso-C16) + Glycerol 3-phosphate → CMP + proton + Phosphatidylglycerophosphate (14-methylpentadecanoyl, iso-C16)  (cytosol)
   Genes: g.2925.peg.413

113. isohexadecanoyl-Phosphatidylglycerophosphate phosphohydrolase
   Water + Phosphatidylglycerophosphate (14-methylpentadecanoyl, iso-C16) → Phosphatidylglycerol (14-methylpentadecanoyl, iso-C16) + hydrogenphosphate  (cytosol)
   Genes: g.2925.peg.299

114. isohexadecanoyl-CDPdiacylglycerol-serine O-phosphatidyltransferase
   CDP-1,2-diisohexadecanoylglycerol (14-methyl-pentadecanoyl, iso-C16) + L-serine → CMP + proton + Phosphatidylserine (14-methyl-pentadecanoyl, iso-C16)  (cytosol)
   Genes: g.2925.peg.2398

115. isohexadecanoyl-phosphatidylserine decarboxylase
   proton + Phosphatidylserine (14-methyl-pentadecanoyl, iso-C16) → carbon dioxide + Phosphatidylethanolamine (14-methyl-pentadecanoyl, iso-C16)  (cytosol)
   Genes: g.2925.peg.3185

116. isoheptadecanoyl-glycerol-3-phosphate O-acyltransferase
   Glycerol 3-phosphate + fa11coa, Iso-C17:0 CoA Isoheptadecanoyl-CoA → 1-isoheptadecanoyl-sn-glycerol 3-phosphate (15-methyl-hexadecanoyl, iso-C17) + Coenzyme A  (cytosol)
   Genes: g.2925.peg.3585 or (g.2925.peg.1717 and g.2925.peg.2415)

117. isoheptadecanoyl-1-acylglycerol-3-phosphate O-acyltransferase
   1-isoheptadecanoyl-sn-glycerol 3-phosphate (15-methyl-hexadecanoyl, iso-C17) + fa11coa, Iso-C17:0 CoA Isoheptadecanoyl-CoA → Coenzyme A + 1,2-diisoheptadecanoyl-sn-glycerol 3-phosphate (15-methyl-hexadecanoyl, iso-C17)  (cytosol)
   Genes: g.2925.peg.2090 or g.2925.peg.1355

118. isoheptadecanoyl-phosphatidate cytidylyltransferase
   CTP + proton + 1,2-diisoheptadecanoyl-sn-glycerol 3-phosphate (15-methyl-hexadecanoyl, iso-C17) → CDP-1,2-diisoheptadecanoylglycerol (15-methyl-hexadecanoyl, iso-C17) + Diphosphate  (cytosol)
   Genes: g.2925.peg.2257

119. isoheptadecanoyl-CDPdiacylglycerolsn-glycerol-3-phosphate 3-phosphatidyltransferase
   CDP-1,2-diisoheptadecanoylglycerol (15-methyl-hexadecanoyl, iso-C17) + Glycerol 3-phosphate → CMP + proton + Phosphatidylglycerophosphate (15-methyl-hexadecanoyl, iso-C17)  (cytosol)
   Genes: g.2925.peg.413

120. isoheptadecanoyl-Phosphatidylglycerophosphate phosphohydrolase
   Water + Phosphatidylglycerophosphate (15-methyl-hexadecanoyl, iso-C17) → Phosphatidylglycerol (15-methyl-hexadecanoyl, iso-C17) + hydrogenphosphate  (cytosol)
   Genes: g.2925.peg.299

121. isoheptadecanoyl-CDPdiacylglycerol-serine O-phosphatidyltransferase
   CDP-1,2-diisoheptadecanoylglycerol (15-methyl-hexadecanoyl, iso-C17) + L-serine → CMP + proton + Phosphatidylserine (15-methyl-hexadecanoyl, iso-C17)  (cytosol)
   Genes: g.2925.peg.2398

122. isoheptadecanoyl-phosphatidylserine decarboxylase
   proton + Phosphatidylserine (15-methyl-hexadecanoyl, iso-C17) → carbon dioxide + Phosphatidylethanolamine (15-methyl-hexadecanoyl, iso-C17)  (cytosol)
   Genes: g.2925.peg.3185

123. glycerol-3-phosphate cytidylyltransferase, EC 2.7.7.39
   CTP + Glycerol 3-phosphate + proton → CDPglycerol + Diphosphate  (cytosol)
   Genes: g.2925.peg.2205

124. Glycerol-3-Phosphate Dehydrogenase (NAD), EC 1.1.1.8, 1.1.1.94
   Glycerol 3-phosphate + Nicotinamide adenine dinucleotide ⇌ Dihydroxyacetone phosphate + proton + Nicotinamide adenine dinucleotide - reduced  (cytosol)
   Genes: g.2925.peg.2130 or g.2925.peg.2130

125. glycerol-3-phosphate dehydrogenase (NADP), EC 1.1.1.94
   Glycerol 3-phosphate + Nicotinamide adenine dinucleotide phosphate ⇌ Dihydroxyacetone phosphate + proton + Nicotinamide adenine dinucleotide phosphate - reduced  (cytosol)
   Genes: g.2925.peg.2130 or g.2925.peg.2130

126. glycerol-3-phosphate dehydrogenase (ubiquinone-8)
   Glycerol 3-phosphate + Ubiquinone-8 → Dihydroxyacetone phosphate + Ubiquinol-8  (cytosol)
   Genes: g.2925.peg.3113 or (g.2925.peg.2446 and g.2925.peg.2544)

127. glycerol-3-phosphate dehydrogenase (menaquinone-8)
   Glycerol 3-phosphate + Menaquinone 8 → Dihydroxyacetone phosphate + Menaquinol 8  (cytosol)
   Genes: g.2925.peg.3113 or (g.2925.peg.2446 and g.2925.peg.2544)

128. glycerol-3-phosphate dehydrogenase (demethylmenaquinone-8), EC 1.1.99.5
   2-Demethylmenaquinone 8 + Glycerol 3-phosphate → 2-Demethylmenaquinol 8 + Dihydroxyacetone phosphate  (cytosol)
   Genes: g.2925.peg.3113 or (g.2925.peg.2544 and g.2925.peg.2446)

129. glycerol 3 phosphate dehydrogenase FAD irreversible
   Flavin adenine dinucleotide oxidized + Glycerol 3-phosphate → Dihydroxyacetone phosphate + Flavin adenine dinucleotide reduced  (cytosol)
   Genes: g.2925.peg.2544 or g.2925.peg.3113 or g.2925.peg.2446

130. Phosphatidylserine syntase (n-C14:0)
   CDP-1,2-ditetradecanoylglycerol + L-serine → CMP + proton + phosphatidylserine (ditetradecanoyl, n-C14:0)  (cytosol)
   Genes: g.2925.peg.2398

131. Phosphatidylserine decarboxylase (n-C14:0)
   proton + phosphatidylserine (ditetradecanoyl, n-C14:0) → carbon dioxide + phosphatidylethanolamine (ditetradecanoyl, n-C14:0)  (cytosol)
   Genes: g.2925.peg.3185

132. diacylglycerol kinase (n-C12:0)
   1,2-Diacyl-sn-glycerol (didodecanoyl, n-C12:0) + ATP → ADP + proton + 1,2-didodecanoyl-sn-glycerol 3-phosphate  (cytosol)
   Genes: g.2925.peg.1026

133. diacylglycerol kinase (n-C14:0)
   1,2-Diacyl-sn-glycerol (ditetradecanoyl, n-C14:0) + ATP → ADP + proton + 1,2-ditetradecanoyl-sn-glycerol 3-phosphate  (cytosol)
   Genes: g.2925.peg.1026

134. diacylglycerol kinase (n-C14:1)
   1,2-Diacyl-sn-glycerol (ditetradec-7-enoyl, n-C14:1) + ATP → ADP + proton + 1,2-ditetradec-7-enoyl-sn-glycerol 3-phosphate  (cytosol)
   Genes: g.2925.peg.1026

135. diacylglycerol kinase (n-C16:0), EC 2.7.1.107
   1,2-Diacyl-sn-glycerol (dihexadecanoyl, n-C16:0) + ATP → ADP + proton + 1,2-dihexadecanoyl-sn-glycerol 3-phosphate  (cytosol)
   Genes: g.2925.peg.1026

136. diacylglycerol kinase (n-C16:1)
   1,2-Diacyl-sn-glycerol (dihexadec-9-enoyl, n-C16:1) + ATP → ADP + proton + 1,2-dihexadec-9-enoyl-sn-glycerol 3-phosphate  (cytosol)
   Genes: g.2925.peg.1026

137. diacylglycerol kinase (n-C18:0)
   1,2-Diacyl-sn-glycerol (dioctadecanoyl, n-C18:0) + ATP → ADP + proton + 1,2-dioctadecanoyl-sn-glycerol 3-phosphate  (cytosol)
   Genes: g.2925.peg.1026

138. diacylglycerol kinase (n-C18:1)
   1,2-Diacyl-sn-glycerol (dioctadec-11-enoyl, n-C18:1) + ATP → ADP + proton + 1,2-dioctadec-11-enoyl-sn-glycerol 3-phosphate  (cytosol)
   Genes: g.2925.peg.1026

139. Glycerophosphodiester Phosphodiesterase (Glycerophosphocholine), EC 3.1.4.2, 3.1.4.46
   sn-Glycero-3-phosphocholine + Water → Choline + Glycerol 3-phosphate + proton  (cytosol)
   Genes: g.2925.peg.2491 or g.2925.peg.2470

140. anteisoheptadecanoyl-Diacylglycerol kinase
   1,2-Dianteisoheptadecanoyl-sn-glycerol + ATP → ADP + proton + 1,2-dianteisoheptadecanoyl-sn-glycerol 3-phosphate (14-methyl-hexadecanoyl, anteiso-C17)  (cytosol)
   Genes: g.2925.peg.1026

141. anteisopentadecanoyl-Diacylglycerol kinase
   1,2-Dianteisopentadecanoyl-sn-glycerol + ATP → ADP + proton + 1,2-dianteisopentadecanoyl-sn-glycerol 3-phosphate (12-methyl-tetradecanoyl, anteiso-C15)  (cytosol)
   Genes: g.2925.peg.1026

142. isoheptadecanoyl-Diacylglycerol kinase
   1,2-Diisoheptadecanoyl-sn-glycerol + ATP → ADP + proton + 1,2-diisoheptadecanoyl-sn-glycerol 3-phosphate (15-methyl-hexadecanoyl, iso-C17)  (cytosol)
   Genes: g.2925.peg.1026

143. isohexadecanoyl-Diacylglycerol kinase
   1,2-Diisohexadecanoyl-sn-glycerol + ATP → ADP + proton + 1,2-diisohexadecanoyl-sn-glycerol 3-phosphate (14-methyl-pentadecanoyl, iso-C16)  (cytosol)
   Genes: g.2925.peg.1026

144. isopentadecanoyl-Diacylglycerol kinase
   1,2-Diisopentadecanoyl-sn-glycerol + ATP → ADP + proton + 1,2-diisopentadecanoyl-sn-glycerol 3-phosphate (13-methyl-tetradecanoyl, iso-C15)  (cytosol)
   Genes: g.2925.peg.1026

145. isotetradecanoyl-Diacylglycerol kinase
   1,2-Diisotetradecanoyl-sn-glycerol + ATP → ADP + proton + 1,2-diisotetradecanoyl-sn-glycerol 3-phosphate (12-methyl-tridecanoyl, iso-C14)  (cytosol)
   Genes: g.2925.peg.1026

146. Lysophospholipase L1 (2-acylglycerophosphoethanolamine, n-C12:0)
   1-Acyl-sn-glycero-3-phosphoethanolamine (n-C12:0) + Water → laurate + sn-Glycero-3-phosphoethanolamine + proton  (cytosol)
   Genes: g.2925.peg.3174

147. Glycerophosphodiester phosphodiesterase (Glycerophosphoethanolamine), EC 3.1.4.2, 3.1.4.46
   sn-Glycero-3-phosphoethanolamine + Water → Ethanolamine + Glycerol 3-phosphate + proton  (cytosol)
   Genes: g.2925.peg.2470 or g.2925.peg.2491

148. Lysophospholipase L1 (2-acylglycerophosphoethanolamine, n-C14:0)
   1-Acyl-sn-glycero-3-phosphoethanolamine (n-C14:0) + Water → sn-Glycero-3-phosphoethanolamine + proton + tetradecanoate (n-C14:0)  (cytosol)
   Genes: g.2925.peg.3174

149. Lysophospholipase L1 (2-acylglycerophosphoethanolamine, n-C14:1)
   1-Acyl-sn-glycero-3-phosphoethanolamine (n-C14:1) + Water → sn-Glycero-3-phosphoethanolamine + proton + tetradecenoate (n-C14:1)  (cytosol)
   Genes: g.2925.peg.3174

150. Lysophospholipase L1 (2-acylglycerophosphoethanolamine, n-C16:0)
   1-Acyl-sn-glycero-3-phosphoethanolamine (n-C16:0) + Water → sn-Glycero-3-phosphoethanolamine + proton + Hexadecanoate (n-C16:0)  (cytosol)
   Genes: g.2925.peg.3174

151. Lysophospholipase L1 (2-acylglycerophosphoethanolamine, n-C16:1)
   1-Acyl-sn-glycero-3-phosphoethanolamine (n-C16:1) + Water → sn-Glycero-3-phosphoethanolamine + proton + Hexadecenoate (n-C16:1)  (cytosol)
   Genes: g.2925.peg.3174

152. Lysophospholipase L1 (2-acylglycerophosphoethanolamine, n-C18:0)
   1-Acyl-sn-glycero-3-phosphoethanolamine (n-C18:0) + Water → sn-Glycero-3-phosphoethanolamine + proton + octadecanoate (n-C18:0)  (cytosol)
   Genes: g.2925.peg.3174

153. Lysophospholipase L1 (2-acylglycerophosphoethanolamine, n-C18:1)
   1-Acyl-sn-glycero-3-phosphoethanolamine (n-C18:1) + Water → sn-Glycero-3-phosphoethanolamine + proton + octadecenoate (n-C18:1)  (cytosol)
   Genes: g.2925.peg.3174

154. Lysophospholipase L1 (2-acylglycerophosphoglycerol, n-C12:0)
   1-Acyl-sn-glycero-3-phosphoglycerol (n-C12:0) + Water → laurate + Glycerophosphoglycerol + proton  (cytosol)
   Genes: g.2925.peg.3174

155. Glycerophosphodiester phosphodiesterase (Glycerophosphoglycerol), EC 3.1.4.46
   Glycerophosphoglycerol + Water → Glycerol 3-phosphate + Glycerol + proton  (cytosol)
   Genes: g.2925.peg.2491 or g.2925.peg.2470

156. Lysophospholipase L1 (2-acylglycerophosphoglycerol, n-C14:0)
   1-Acyl-sn-glycero-3-phosphoglycerol (n-C14:0) + Water → Glycerophosphoglycerol + proton + tetradecanoate (n-C14:0)  (cytosol)
   Genes: g.2925.peg.3174

157. Lysophospholipase L1 (2-acylglycerophosphoglycerol, n-C14:1)
   1-Acyl-sn-glycero-3-phosphoglycerol (n-C14:1) + Water → Glycerophosphoglycerol + proton + tetradecenoate (n-C14:1)  (cytosol)
   Genes: g.2925.peg.3174

158. Lysophospholipase L1 (2-acylglycerophosphoglycerol, n-C16:0)
   1-Acyl-sn-glycero-3-phosphoglycerol (n-C16:0) + Water → Glycerophosphoglycerol + proton + Hexadecanoate (n-C16:0)  (cytosol)
   Genes: g.2925.peg.3174

159. Lysophospholipase L1 (2-acylglycerophosphoglycerol, n-C16:1)
   1-Acyl-sn-glycero-3-phosphoglycerol (n-C16:1) + Water → Glycerophosphoglycerol + proton + Hexadecenoate (n-C16:1)  (cytosol)
   Genes: g.2925.peg.3174

160. Lysophospholipase L1 (2-acylglycerophosphoglycerol, n-C18:0)
   1-Acyl-sn-glycero-3-phosphoglycerol (n-C18:0) + Water → Glycerophosphoglycerol + proton + octadecanoate (n-C18:0)  (cytosol)
   Genes: g.2925.peg.3174

161. Lysophospholipase L1 (2-acylglycerophosphoglycerol, n-C18:1)
   1-Acyl-sn-glycero-3-phosphoglycerol (n-C18:1) + Water → Glycerophosphoglycerol + proton + octadecenoate (n-C18:1)  (cytosol)
   Genes: g.2925.peg.3174

162. Lysophospholipase L2 (2-acylglycerophosphotidate, n-C12:0), EC 3.1.1.5
   2-dodecanoyl-sn-glycerol 3-phosphate + Water → laurate + Glycerol 3-phosphate + 2 proton  (cytosol)
   Genes: g.2925.peg.3174

163. Lysophospholipase L2 (2-acylglycerophosphotidate, n-C14:0), EC 3.1.1.5
   2-tetradecanoyl-sn-glycerol 3-phosphate + Water → Glycerol 3-phosphate + 2 proton + tetradecanoate (n-C14:0)  (cytosol)
   Genes: g.2925.peg.3174

164. Lysophospholipase L2 (2-acylglycerophosphotidate, n-C14:1), EC 3.1.1.5
   2-tetradec-7-enoyl-sn-glycerol 3-phosphate + Water → Glycerol 3-phosphate + 2 proton + tetradecenoate (n-C14:1)  (cytosol)
   Genes: g.2925.peg.3174

165. Lysophospholipase L2 (2-acylglycerophosphotidate, n-C16:0), EC 3.1.1.5
   2-hexadecanoyl-sn-glycerol 3-phosphate + Water → Glycerol 3-phosphate + 2 proton + Hexadecanoate (n-C16:0)  (cytosol)
   Genes: g.2925.peg.3174

166. Lysophospholipase L2 (2-acylglycerophosphotidate, n-C16:1)
   2-hexadec-9-enoyl-sn-glycerol 3-phosphate + Water → Glycerol 3-phosphate + 2 proton + Hexadecenoate (n-C16:1)  (cytosol)
   Genes: g.2925.peg.3174

167. Lysophospholipase L2 (2-acylglycerophosphotidate, n-C18:0), EC 3.1.1.5
   2-octadecanoyl-sn-glycerol 3-phosphate + Water → Glycerol 3-phosphate + 2 proton + octadecanoate (n-C18:0)  (cytosol)
   Genes: g.2925.peg.3174

168. Lysophospholipase L2 (2-acylglycerophosphotidate, n-C18:1)
   2-octadec-11-enoyl-sn-glycerol 3-phosphate + Water → Glycerol 3-phosphate + 2 proton + octadecenoate (n-C18:1)  (cytosol)
   Genes: g.2925.peg.3174

169. Lysophospholipase L2 (2-acylglycerophosphoethanolamine, n-C12:0)
   2-Acyl-sn-glycero-3-phosphoethanolamine (n-C12:0) + Water → laurate + sn-Glycero-3-phosphoethanolamine + proton  (cytosol)
   Genes: g.2925.peg.3174

170. Lysophospholipase L2 (2-acylglycerophosphoethanolamine, n-C14:0)
   2-Acyl-sn-glycero-3-phosphoethanolamine (n-C14:0) + Water → sn-Glycero-3-phosphoethanolamine + proton + tetradecanoate (n-C14:0)  (cytosol)
   Genes: g.2925.peg.3174

171. Lysophospholipase L2 (2-acylglycerophosphoethanolamine, n-C14:1)
   2-Acyl-sn-glycero-3-phosphoethanolamine (n-C14:1) + Water → sn-Glycero-3-phosphoethanolamine + proton + tetradecenoate (n-C14:1)  (cytosol)
   Genes: g.2925.peg.3174

172. Lysophospholipase L2 (2-acylglycerophosphoethanolamine, n-C16:0), EC 3.1.1.5
   2-Acyl-sn-glycero-3-phosphoethanolamine (n-C16:0) + Water → sn-Glycero-3-phosphoethanolamine + proton + Hexadecanoate (n-C16:0)  (cytosol)
   Genes: g.2925.peg.3174

173. Lysophospholipase L2 (2-acylglycerophosphoethanolamine, n-C16:1)
   2-Acyl-sn-glycero-3-phosphoethanolamine (n-C16:1) + Water → sn-Glycero-3-phosphoethanolamine + proton + Hexadecenoate (n-C16:1)  (cytosol)
   Genes: g.2925.peg.3174

174. Lysophospholipase L2 (2-acylglycerophosphoethanolamine, n-C18:0), EC 3.1.1.5
   2-Acyl-sn-glycero-3-phosphoethanolamine (n-C18:0) + Water → sn-Glycero-3-phosphoethanolamine + proton + octadecanoate (n-C18:0)  (cytosol)
   Genes: g.2925.peg.3174

175. Lysophospholipase L2 (2-acylglycerophosphoethanolamine, n-C18:1)
   2-Acyl-sn-glycero-3-phosphoethanolamine (n-C18:1) + Water → sn-Glycero-3-phosphoethanolamine + proton + octadecenoate (n-C18:1)  (cytosol)
   Genes: g.2925.peg.3174

176. Lysophospholipase L2 (2-acylglycerophosphoglycerol, n-C12:0)
   2-Acyl-sn-glycero-3-phosphoglycerol (n-C12:0) + Water → laurate + Glycerophosphoglycerol + proton  (cytosol)
   Genes: g.2925.peg.3174

177. Lysophospholipase L2 (2-acylglycerophosphoglycerol, n-C14:0)
   2-Acyl-sn-glycero-3-phosphoglycerol (n-C14:0) + Water → Glycerophosphoglycerol + proton + tetradecanoate (n-C14:0)  (cytosol)
   Genes: g.2925.peg.3174

178. Lysophospholipase L2 (2-acylglycerophosphoglycerol, n-C14:1)
   2-Acyl-sn-glycero-3-phosphoglycerol (n-C14:1) + Water → Glycerophosphoglycerol + proton + tetradecenoate (n-C14:1)  (cytosol)
   Genes: g.2925.peg.3174

179. Lysophospholipase L2 (2-acylglycerophosphoglycerol, n-C16:0)
   2-Acyl-sn-glycero-3-phosphoglycerol (n-C16:0) + Water → Glycerophosphoglycerol + proton + Hexadecanoate (n-C16:0)  (cytosol)
   Genes: g.2925.peg.3174

180. Lysophospholipase L2 (2-acylglycerophosphoglycerol, n-C16:1)
   2-Acyl-sn-glycero-3-phosphoglycerol (n-C16:1) + Water → Glycerophosphoglycerol + proton + Hexadecenoate (n-C16:1)  (cytosol)
   Genes: g.2925.peg.3174

181. Lysophospholipase L2 (2-acylglycerophosphoglycerol, n-C18:0)
   2-Acyl-sn-glycero-3-phosphoglycerol (n-C18:0) + Water → Glycerophosphoglycerol + proton + octadecanoate (n-C18:0)  (cytosol)
   Genes: g.2925.peg.3174

182. Lysophospholipase L2 (2-acylglycerophosphoglycerol, n-C18:1)
   2-Acyl-sn-glycero-3-phosphoglycerol (n-C18:1) + Water → Glycerophosphoglycerol + proton + octadecenoate (n-C18:1)  (cytosol)
   Genes: g.2925.peg.3174

183. Phosphoethanolamine Cytidyltransferase, EC 2.7.7.14
   CTP + O-phosphonatoethanaminium(1-) + proton → CDP-ethanolamine(1-) + Diphosphate  (cytosol)
   Genes: g.2925.peg.3340